Cardiolipin Biosynthesis CL(12:0/14:1(9Z)/18:0/22:0) (PW006702)

Organism: Saccharomyces cerevisiae S288C
Source: YMDB

Proteins:
Probable 1-acyl-sn-glycerol-3-phosphate acyltransferase (SLC1, YDL052C, P33333); Glycerol-3-phosphate O-acyltransferase 1 (GPT1, YBL011W, P32784); Glycerol-3-phosphate O-acyltransferase 2 (GPT2, YKR067W, P36148); Lysophospholipid acyltransferase (ALE1, YOR175C, Q08548); CDP-diacylglycerol--glycerol-3-phosphate 3-phosphatidyltransferase (PGS1, YCL004W, P25578); Phosphatidate cytidylyltransferase (CDS1, YBR029C, P38221); Cardiolipin synthase (CRD1, YDL142C, Q07560); Lipase 5 (TGL5, YOR081C, Q12043); Lipase 4 (TGL4, YKR089C, P36165); Phosphatidylglycerophosphatase GEP4, mitochondrial (GEP4, YHR100C, P38812); Taz1p (N1NWI7); Cld1p (N1P9W4); Mitochondrial distribution and morphology protein 35 (MDM35, YKL053C-A, O60200); Mitochondrial distribution and morphology protein 10 (MDM10, YAL010C, P18409); Maintenance of mitochondrial morphology protein 1 (MMM1, YLL006W, P41800); Mitochondrial distribution and morphology protein 34 (MDM34, YGL219C, P53083); Phosphatidate cytidylyltransferase, mitochondrial (TAM41, YGR046W, P53230); Protein UPS1, mitochondrial (UPS1, YLR193C, Q05776); Lysophosphatidic acid:oleoyl-CoA acyltransferase 1 (LOA1, YPR139C, Q06508); Mitochondrial distribution and morphology protein 12 (MDM12, YOL009C, Q92328)

Metabolites:
Coenzyme A; Glycerol 3-phosphate; Pyrophosphate; LPA(16:0/0:0); Cytidine triphosphate; Palmityl-CoA; Dihydroxyacetone phosphate; Cytidine monophosphate; NADPH; NADP; hexadec-2-enoyl-CoA; palmitoyl-CoA; hydron; water; phosphate; PA(16:0/16:1(9Z)); CL(12:0/14:1(9Z)/18:0/22:0); 1-MLCL(0:0/12:0/14:1(9Z)/18:0); 2-MLCL(12:0/14:1(9Z)/18:0/0:0); CDP-DG(12:0/14:1(9Z)); CDP-DG(18:0/22:0); PA(12:0/14:1(9Z)); PGP(16:0/16:0); PG(16:0/16:0); Glycerone phosphate

Reactions of these enzymes among the pathway's metabolites:
1. PA(12:0/14:1(9Z)) + Hydrogen Ion + Cytidine triphosphate => Pyrophosphate + CDP-DG(12:0/14:1(9Z)); enzyme: Phosphatidate cytidylyltransferase (CDS1), Phosphatidate cytidylyltransferase, mitochondrial (TAM41)
2. CDP-DG(12:0/14:1(9Z)) + Glycerol 3-phosphate => PGP(16:0/16:0) + Hydrogen Ion + Cytidine monophosphate; enzyme: CDP-diacylglycerol--glycerol-3-phosphate 3-phosphatidyltransferase (PGS1)
3. PGP(16:0/16:0) + water => phosphate + PG(16:0/16:0); enzyme: Phosphatidylglycerophosphatase GEP4, mitochondrial (GEP4)
4. PG(16:0/16:0) + CDP-DG(18:0/22:0) => Cytidine monophosphate + Hydrogen Ion + CL(12:0/14:1(9Z)/18:0/22:0); enzyme: Cardiolipin synthase (CRD1)
5. CL(12:0/14:1(9Z)/18:0/22:0) => 1-MLCL(0:0/12:0/14:1(9Z)/18:0); enzyme: Cld1p (N1P9W4)
6. 2-MLCL(12:0/14:1(9Z)/18:0/0:0) => CL(12:0/14:1(9Z)/18:0/22:0); enzyme: Taz1p (N1NWI7)